A KEGG organism pathway
Organism: Sphingobium sp. SYK-6 (Prokaryotes > Bacteria > Alphaproteobacteria > Sphingobium)
Derived from the reference map by orthology, which does not show that the pathway is active here.

Interactions and regulation (reference wiring, genes placed by orthology)
  SLG_06140 [MMAB] activates Cob(II)alamin by binding.
  Cobamide coenzyme activates SLG_24700 [MUT].

Genes
  SLG_06140: putative cobalamin adenosyltransferase [K00798; EC 2.5.1.17]
  SLG_24700: methylmalonyl-CoA mutase [K01847; EC 5.4.99.2]

This pathway is Cobalamin transport and metabolism - Sphingobium sp. SYK-6.
KEGG pathway ssy04980
Class: Organismal Systems > Digestive system
